THIAZOLE-SYN-GS1 in an organism or community that the file does not name
Subsystem of Cecum.out.p_ctg.gfa.seq.fa.len.circular.fa.152 (ParkinsonLab/ChickenGIT_modeling), a genome-scale metabolic model of an organism or community that the file does not name. It holds 3 reactions and 3 genes.

- Pyruvate + H+ + Glyceraldehyde3-phosphate => CO2 + 1-deoxy-D-xylulose5-phosphate in the cytosol. 1-Deoxy-D-xylulose-5-phosphate pyruvate-lyase (carboxylating) (EC 2.2.1.7, 4.1.3.37), encoded by Cecum_out_p_ctg_gfa_seq_fa_len_circular__523673_525337.
- L-Cysteine + a [ThiI sulfur-carrier protein]-L-cysteine => L-Alanine + a ThiI persulfide in the cytosol. RXN-9787 (EC 2.8.1.7), encoded by Cecum_out_p_ctg_gfa_seq_fa_len_circular__1024518_1023517 or Cecum_out_p_ctg_gfa_seq_fa_len_circular__1366588_1365416.
- 2 Reducedferredoxin + a ThiI persulfide + Adenylated-ThiS-Proteins => AMP + 2 Oxidizedferredoxin + a [ThiI sulfur-carrier protein]-L-cysteine + C-terminal Gly-NH-CH(2)-C(O)SH residue in the cytosol. RXN-9788 (EC 2.8.1.7), encoded by Cecum_out_p_ctg_gfa_seq_fa_len_circular__1024518_1023517 or Cecum_out_p_ctg_gfa_seq_fa_len_circular__1366588_1365416.